Methylglyoxal metabolism in Saccharomyces cerevisiae S288C
Subsystem of Model Exported from COBRA Toolbox (hongzhonglu/yeast_GEM_multi_omics_analysis), a genome-scale metabolic model of Saccharomyces cerevisiae S288C. It holds 6 reactions and 6 genes.

1. Putative aryl-alcohol dehydrogenase AAD3 (EC 1.1.1.-)
   NAD + 3-chlorobenzyl alcohol <=> H+ + NADH + 3-chlorobenzaldehyde  (cytoplasm)
   Genes: AAD3 or AAD4 or AAD10 or AAD14 or AAD15 or YPL088W
   Note: added after new annotation (PR #142)

2. Putative aryl-alcohol dehydrogenase AAD3 (EC 1.1.1.-)
   NAD + 3-hydroxybenzyl alcohol <=> H+ + NADH + 3-hydroxybenzaldehyde  (cytoplasm)
   Genes: AAD3 or AAD4 or AAD10 or AAD14 or AAD15 or YPL088W
   Note: added after new annotation (PR #142)

3. Putative aryl-alcohol dehydrogenase AAD3 (EC 1.1.1.-)
   NAD + 3-methylbenzyl alcohol <=> H+ + NADH + 3-methylbenzaldehyde  (cytoplasm)
   Genes: AAD3 or AAD4 or AAD10 or AAD14 or AAD15 or YPL088W
   Note: added after new annotation (PR #142)

4. Putative aryl-alcohol dehydrogenase AAD3 (EC 1.1.1.-)
   NAD + 4-isopropylbenzyl alcohol <=> H+ + NADH + p-cumic aldehyde  (cytoplasm)
   Genes: AAD3 or AAD4 or AAD10 or AAD14 or AAD15 or YPL088W
   Note: added after new annotation (PR #142)

5. Putative aryl-alcohol dehydrogenase AAD3 (EC 1.1.1.-)
   NAD + 4-methylbenzyl alcohol <=> H+ + NADH + 4-methylbenzaldehyde  (cytoplasm)
   Genes: AAD3 or AAD4 or AAD10 or AAD14 or AAD15 or YPL088W
   Note: added after new annotation (PR #142)

6. Benzyl alcohol:NAD+ oxidoreductase
   NAD + benzyl alcohol <=> H+ + NADH + benzaldehyde  (cytoplasm)
   Genes: AAD3 or AAD4 or AAD10 or AAD14 or AAD15 or YPL088W
   Note: added after new annotation (PR #142)